One subsystem of EMBL GEMs Succinatimonas hippei YIT 12066, a genome-scale metabolic model of Succinatimonas hippei YIT 12066: 3 reactions and 1 gene.
The model file names no subsystems; reactions are grouped by the subsystem or pathway that their identifiers have in BiGG, VMH, KEGG or MetaCyc, so a group may be only a fragment of its pathway.

reaction | equation | compartment | EC | gene rule | PMID
Deoxyadenosine kinase | ATP + Deoxyadenosine => ADP + DAMP + H+ | cytosol | 2.7.1.76 | - | -
Deoxyguanosine kinase | ATP + Deoxyguanosine => ADP + DGMP + H+ | cytosol | 2.7.1.113, 2.7.1.145, 2.7.1.74 | - | -
Gnnuc | Guanosine + H2O => Guanine + D-Ribose | cytosol | 3.2.2.8 | HMPREF9444_RS07015 | -

Subsystem: Purine metabolism